AGORA2 Acinetobacter baumannii AB 1649 8: Reactions with no subsystem
Organism: Acinetobacter baumannii AB 1649 8
19 reactions and 10 genes.

reaction | equation | compartment | EC | gene rule | PMID
ATP synthase (four protons for one ATP), periplasmatic | ADP [cytosol] + 4 H+ [periplasm] + phosphate [cytosol] → ATP [cytosol] + H2O [cytosol] + 3 H+ [cytosol] | several | - | - | -
cytochrome oxidase bd (ubiquinol-8: 2 protons), periplasmatic | 2 H+ [cytosol] + 0.5 O2 [cytosol] + Ubiquinol-8 [cytosol] → H2O [cytosol] + 2 H+ [periplasm] + Ubiquinone-8 [cytosol] | several | - | - | -
FMNH2-dependent monooxygenase | Reduced FMN + Isethionic acid + O2 → FMN + glycolaldehyde + H2O + H+ + Sulfite | cytosol | 1.14.14.5 | B745_RS0105770 or B745_RS0109710 or B745_RS0109745 or B745_RS0109685 | -
FMNH2-dependent monooxygenase (methanesulfonate) | Reduced FMN + methanesulfonate + O2 → formaldehyde + FMN + H2O + H+ + Sulfite | cytosol | 1.14.14.34, 1.14.14.5, 1.14.14. | B745_RS0109710 or B745_RS0105770 or B745_RS0109685 or B745_RS0109745 | -
FMNH2-dependent monooxygenase (ethanesulfonate) | ethanesulfonate + Reduced FMN + O2 → Acetaldehyde + FMN + H2O + H+ + Sulfite | cytosol | - | B745_RS0109685 or B745_RS0109745 or B745_RS0109710 or B745_RS0105770 | -
FMNH2-dependent monooxygenase (butanesulfonate) | butanesulfonate + Reduced FMN + O2 → Butanal + FMN + H2O + H+ + Sulfite | cytosol | 1.14.14.5 | B745_RS0109710 or B745_RS0105770 or B745_RS0109685 or B745_RS0109745 | -
FMN-dependent monooxygenase (hexanesulfonate) | Reduced FMN + hexanesulfonate + O2 → FMN + H2O + H+ + hexanal + Sulfite | cytosol | - | B745_RS0109710 or B745_RS0105770 or B745_RS0109685 or B745_RS0109745 | -
FMNH2-dependent monooxygenase (sulfoacetate) | Reduced FMN + O2 + sulfoacetate → FMN + glyoxylate + H2O + H+ + Sulfite | cytosol | - | B745_RS0105770 or B745_RS0109710 or B745_RS0109745 or B745_RS0109685 | -
ferredoxin oxidoreductase | Reduced ferredoxin + NADP+ ⇌ Oxidized ferredoxin + H+ + NADPH | cytosol | 1.18.1.2 | B745_RS0116760 or B745_RS0112030 | -
hydrogenase (ubiquinone-8: 2 protons), periplasmatic | Hydrogen [cytosol] + 2 H+ [cytosol] + Ubiquinone-8 [cytosol] → 2 H+ [periplasm] + Ubiquinol-8 [cytosol] | several | - | - | -
NADH dehydrogenase (ubiquinone-8 ) | H+ + NADH + Ubiquinone-8 → NAD+ + Ubiquinol-8 | cytosol | 1.6.5.3 | B745_RS0104920 or B745_RS0118175 | -
NADH dehydrogenase (ubiquinone-8 & 3.5 protons), periplasmatic | 4.5 H+ [cytosol] + NADH [cytosol] + Ubiquinone-8 [cytosol] → 3.5 H+ [periplasm] + NAD+ [cytosol] + Ubiquinol-8 [cytosol] | several | - | - | -
NADH dehydrogenase (demethylmenaquinone-8 & 0 protons) | 2-Demethylmenaquinone 8 + H+ + NADH → 2-Demethylmenaquinol 8 + NAD+ | cytosol | 1.6.5.3 | B745_RS0104920 or B745_RS0118175 | -
nitrite Reductase (NADH) | 5 H+ + 3 NADH + Nitrite → 2 H2O + 3 NAD+ + Ammonium | cytosol | 1.7.1.15 | 1221249.3.1743_49.peg or 1221249.3.1744_49.peg | -
Nitrite reductase (NADP) | 5 H+ + 3 NADPH + Nitrite → 2 H2O + 3 NADP+ + Ammonium | cytosol | 1.7.1.4 | 1221249.3.1743_49.peg or 1221249.3.1744_49.peg | -
Cytochrome oxidase, proton pump (Menaquinol), periplasmatic | 4 H+ [cytosol] + Menaquinol 8 [cytosol] + 0.5 O2 [cytosol] → H2O [cytosol] + 4 H+ [periplasm] + Menaquinone 8 [cytosol] | several | - | - | -
NADH dehydrogenase (menaquinone-8 & 0 protons) | H+ + Menaquinone 8 + NADH → Menaquinol 8 + NAD+ | cytosol | 1.6.5.3 | B745_RS0104920 or B745_RS0118175 | -
cytochrome oxidase bd (menaquinol-8: 2 protons), periplasmatic | 2 H+ [cytosol] + Menaquinol 8 [cytosol] + 0.5 O2 [cytosol] → H2O [cytosol] + 2 H+ [periplasm] + Menaquinone 8 [cytosol] | several | - | - | -
bio1 | 0.0030965 10-Formyltetrahydrofolate + 0.0030965 2-Demethylmenaquinone 8 + 0.0030965 5-Methyltetrahydrofolate + 0.0030965 acyl carrier protein + 0.025011 Peptidoglycan polymer (n subunits) + 0.0030965 Adenosylcobalamin + 0.42793 L-alanine + 0.0030965 S-Adenosyl-L-methionine + 0.2467 L-arginine + 0.20083 L-asparagine + 0.20083 L-aspartate + 40.1102 ATP + 0.0030965 calcium(2+) + 0.0030965 Chloride + 0.010648 cardiolipin (tetraoctadecanoyl, n-C18:0) + 0.010648 cardiolipin (14-methyl-hexadecanoyl, anteiso-C17) + 0.010648 cardiolipin (15-methyl-hexadecanoyl, iso-C17) + 0.0030965 CoA + 0.0030965 Co2+ + 0.025011 core oligosaccharide lipid A + 0.084104 CTP + 0.0030965 Cu2+ + 0.076147 L-cysteine + 0.019547 dATP + 0.012497 dCTP + 0.012497 dGTP + DNA replication + 0.02504 dTDP-L-rhamnose + 0.019547 dTTP + 0.0030965 FAD + 0.0030965 Fe2+ + 0.0030965 Fe3+ + 0.21909 L-glutamine + 0.21909 L-glutamate + 0.50987 Glycine + 0.0030965 Reduced glutathione + 0.13541 GTP + 35.5403 H2O + 0.079264 L-histidine + 0.2418 L-isoleucine + 0.0030965 potassium + 0.02504 KDO(2)-lipid IV(A) with laurate + 0.37539 L-leucine + 0.28544 L-lysine + 0.1278 L-methionine + 0.0030965 magnesium + 0.0030965 Mn2+ + 0.0030965 Menaquinone 8 + 0.0030965 NAD+ + 0.0030965 NADP+ + 0.010648 phosphatidylethanolamine (dioctadecanoyl, n-C18:0) + 0.010648 Phosphatidylethanolamine (14-methyl-hexadecanoyl, anteiso-C17) + 0.010648 Phosphatidylethanolamine (15-methyl-hexadecanoyl, iso-C17) + 0.010648 Phosphatidylglycerol (dioctadecanoyl, n-C18:0) + 0.010648 Phosphatidylglycerol (14-methyl-hexadecanoyl, anteiso-C17) + 0.010648 Phosphatidylglycerol (15-methyl-hexadecanoyl, iso-C17) + 0.15452 L-phenylalanine + 0.0030965 Protoheme + 0.18435 L-proline + Protein biosynthesis + 0.0030965 Putrescine + 0.0030965 Pyridoxal 5-phosphate + 0.0030965 Ubiquinone-8 + 0.0030965 Riboflavin + RNA transcription + 0.17946 L-serine + 0.0030965 Siroheme + 0.0030965 sulfate + 0.0030965 Spermidine + 0.0030965 5,6,7,8-Tetrahydrofolate + 0.0030965 Thiamine diphosphate + 0.21107 L-threonine + 0.047202 L-tryptophan + 0.12068 L-tyrosine + 0.025011 Undecaprenyl diphosphate + 0.090832 UTP + 0.35223 L-valine + 0.0030965 Zinc → 0.025011 Peptidoglycan polymer (n-1 subunits) + 40 ADP + 0.0030965 apoprotein + Produced biomass + 0.0030965 Cobinamide + 0.0030965 5,6-Dimethylbenzimidazole + 40 H+ + 39.9969 phosphate + 0.48461 Diphosphate | cytosol | - | - | -